phospholipid biosynthesis CL(16:1(9Z)/16:0/18:1(9Z)/16:1(9Z)) (PW001503)

Organism: Escherichia coli K-12 MG1655
Source: ECMDB

Reactions of these enzymes among the pathway's metabolites
1. Dihydroxyacetone phosphate + Hydrogen Ion + NADPH => NADP + Glycerol 3-phosphate; enzyme: Glycerol-3-phosphate dehydrogenase [NAD(P)+] (gpsA)
2. DG(19:1(9Z)/18:1(9Z)/0:0) + Hydrogen Ion + Cytidine triphosphate => Pyrophosphate + CDP-DG(19:1(9Z)/18:1(9Z)); enzyme: Phosphatidate cytidylyltransferase (cdsA)
3. CDP-DG(19:1(9Z)/18:1(9Z)) + Glycerol 3-phosphate => Hydrogen Ion + Cytidine monophosphate + PGP(18:1(9Z)/18:1(9Z)); enzyme: CDP-diacylglycerol--glycerol-3-phosphate 3-phosphatidyltransferase (pgsA)
4. Water + PGP(16:1(9Z)/16:1(9Z)) => Phosphate + PG(16:1(9Z)/16:1(9Z)); enzyme: Phosphatidylglycerophosphatase A (pgpA), Phosphatidylglycerophosphatase B (pgpB)
5. PS(16:0/18:1(9Z)) + Hydrogen Ion => PE(16:0/18:1(9Z)) + Carbon dioxide; enzyme: Phosphatidylserine decarboxylase proenzyme (psd)
6. PG(16:1(9Z)/16:1(9Z)) + PE(16:0/18:1(9Z)) => CL(16:1(9Z)/16:0/18:1(9Z)/16:1(9Z)) + Ethanolamine; enzyme: Cardiolipin synthase C (clsC)

Proteins
1-acyl-sn-glycerol-3-phosphate acyltransferase (plsC, b3018, P26647); Acyl carrier protein (acpP, b1094, P0A6A8); CDP-diacylglycerol--glycerol-3-phosphate 3-phosphatidyltransferase (pgsA, b1912, P0ABF8); CDP-diacylglycerol--serine O-phosphatidyltransferase (pssA, b2585, P23830); Cardiolipin synthase (cls, b1249, P0A6H8); Cardiolipin synthase C (clsC, b1046, P75919); Glycerol-3-phosphate acyltransferase (plsB, b4041, P0A7A7); Glycerol-3-phosphate dehydrogenase [NAD(P)+] (gpsA, b3608, P0A6S7); Phosphatidate cytidylyltransferase (cdsA, b0175, P0ABG1); Phosphatidylglycerophosphatase A (pgpA, b0418, P18200); Phosphatidylglycerophosphatase B (pgpB, b1278, P0A924); Phosphatidylserine decarboxylase proenzyme (psd, b4160, P0A8K1); Putative cardiolipin synthase ybhO (ybhO, b0789, P0AA84)

Metabolites
CDP-DG(19:1(9Z)/18:1(9Z)); CL(16:1(9Z)/16:0/18:1(9Z)/16:1(9Z)); Carbon dioxide; Coenzyme A; Cytidine monophosphate; Cytidine triphosphate; DG(19:1(9Z)/18:1(9Z)/0:0); Dihydroxyacetone phosphate; Ethanolamine; Glycerol; Glycerol 3-phosphate; Hydrogen ion; L-Serine; LPA(18:1(9Z)/0:0); NADP; NADPH; Octadecenoyl-CoA (N-C18:1CoA); PE(16:0/18:1(9Z)); PG(16:1(9Z)/16:1(9Z)); PGP(16:1(9Z)/16:1(9Z)); PGP(18:1(9Z)/18:1(9Z)); PS(16:0/18:1(9Z)); PS(19:iso/18:1(9Z)); Phosphate; Pyrophosphate; Stearoyl-CoA; Water